# Vitamin B6 metabolism - Pseudoalteromonas sp. Bsw20308
KEGG pathway pbw00750
Organism: Pseudoalteromonas sp. Bsw20308 (Prokaryotes > Bacteria > other Gammaproteobacteria > Pseudoalteromonas)
The steps and any description are KEGG's general ones. This genome's genes are matched to them by orthology.
Class: Metabolism > Metabolism of cofactors and vitamins

## Pyridoxal phosphate biosynthesis, erythrose-4P => pyridoxal-P (module M00124, complete in this genome)
(1) D-Erythrose 4-phosphate <=> 4-Phospho-D-erythronate. D-Erythrose 4-phosphate + NAD+ + H2O <=> 4-Phospho-D-erythronate + NADH + H+ (R01825, EC 1.2.1.72). Catalysed by D-erythrose 4-phosphate dehydrogenase: gapA (D172_014470).
(2) 4-Phospho-D-erythronate <=> 2-Oxo-3-hydroxy-4-phosphobutanoate. 4-Phospho-D-erythronate + NAD+ <=> 2-Oxo-3-hydroxy-4-phosphobutanoate + NADH + H+ (R04210, EC 1.1.1.290). Catalysed by erythronate-4-phosphate dehydrogenase: D172_012910.
(3) 2-Oxo-3-hydroxy-4-phosphobutanoate <=> O-Phospho-4-hydroxy-L-threonine. O-Phospho-4-hydroxy-L-threonine + 2-Oxoglutarate <=> 2-Oxo-3-hydroxy-4-phosphobutanoate + L-Glutamate (R05085, EC 2.6.1.52). Catalysed by phosphoserine aminotransferase: D172_009190.
(4) O-Phospho-4-hydroxy-L-threonine => 2-Amino-3-oxo-4-phosphonooxybutyrate. O-Phospho-4-hydroxy-L-threonine + NAD+ <=> 2-Amino-3-oxo-4-phosphonooxybutyrate + NADH + H+ (R05681, EC 1.1.1.262). Catalysed by 4-hydroxythreonine-4-phosphate dehydrogenase: D172_002560.
(5) 2-Amino-3-oxo-4-phosphonooxybutyrate => 3-Amino-2-oxopropyl phosphate. 2-Amino-3-oxo-4-phosphonooxybutyrate <=> 3-Amino-2-oxopropyl phosphate + CO2 (R07406, EC 1.1.1.262). Catalysed by 4-hydroxythreonine-4-phosphate dehydrogenase: D172_002560.
(6) 3-Amino-2-oxopropyl phosphate => Pyridoxine phosphate. 3-Amino-2-oxopropyl phosphate + 1-Deoxy-D-xylulose 5-phosphate <=> Pyridoxine phosphate + Orthophosphate + 2 H2O (R05838, EC 2.6.99.2). Catalysed by pyridoxine 5-phosphate synthase: D172_013720.
(7) Pyridoxine phosphate => Pyridoxal phosphate. Pyridoxine phosphate + Oxygen <=> Hydrogen peroxide + Pyridoxal phosphate (R00278, EC 1.4.3.5). Catalysed by pyridoxamine 5'-phosphate oxidase: D172_004470.

## Further reactions
* O-Phospho-4-hydroxy-L-threonine => 4-Hydroxy-L-threonine. O-Phospho-4-hydroxy-L-threonine + H2O <=> 4-Hydroxy-L-threonine + Orthophosphate (R05086, EC 4.2.3.1). Catalysed by threonine synthase: D172_014365.
* Pyridoxine <=> Pyridoxal. Pyridoxine + Oxygen <=> Pyridoxal + Hydrogen peroxide (R01711, EC 1.4.3.5). Catalysed by pyridoxamine 5'-phosphate oxidase: D172_004470.
* Pyridoxamine phosphate => Pyridoxal phosphate. Pyridoxamine phosphate + H2O + Oxygen <=> Pyridoxal phosphate + Ammonia + Hydrogen peroxide (R00277, EC 1.4.3.5). Catalysed by pyridoxamine 5'-phosphate oxidase: D172_004470.
* Pyridoxamine <=> Pyridoxal. Pyridoxamine + H2O + Oxygen <=> Pyridoxal + Ammonia + Hydrogen peroxide (R01710, EC 1.4.3.5). Catalysed by pyridoxamine 5'-phosphate oxidase: D172_004470.

## Modules complete in this genome
* Pyridoxal phosphate biosynthesis, erythrose-4P => pyridoxal-P (M00124)
